One subsystem of SRR9206286.asm1 (Gibbons-Lab/2021_microbiome_course_data), a genome-scale metabolic model of an organism or community that the file does not name: 138 reactions and 116 genes.
The model file names no subsystems; reactions are grouped by the subsystem or pathway that their identifiers have in BiGG, VMH, KEGG or MetaCyc, so a group may be only a fragment of its pathway.

reaction | equation | compartment | EC | gene rule | PMID
S-Propane-1,2-diol facilitated transport | (S)-Propane-1,2-diol [extracellular space] ⇌ (S)-Propane-1,2-diol [cytosol] | several | - | k141_158_5 | -
Lacaldehyde reductase (S-propane-1,2-diol forming) | H+ + L-Lactaldehyde + Nicotinamide adenine dinucleotide - reduced ⇌ (S)-Propane-1,2-diol + Nicotinamide adenine dinucleotide | cytosol | 1.1.1.77 | k141_30_22 or k141_62_116 | -
1,3-propanediol dehydrogenase | 3-Hydroxypropanal + H+ + Nicotinamide adenine dinucleotide phosphate - reduced ⇌ 1,3-Propanediol + Nicotinamide adenine dinucleotide phosphate | cytosol | - | k141_21_50 | -
2-dehydro-D-gluconate reductase (NADH) | 2-Dehydro-D-gluconate + H+ + Nicotinamide adenine dinucleotide - reduced → D-Gluconate + Nicotinamide adenine dinucleotide | cytosol | - | k141_187_121 or k141_219_63 | -
5-keto-D-gluconate 5-reductase | D-Gluconate + Nicotinamide adenine dinucleotide ⇌ 5-Dehydro-D-gluconate + H+ + Nicotinamide adenine dinucleotide - reduced | cytosol | - | k141_74_26 | -
5-dehydro-D-gluconate reductase | 5-Dehydro-D-gluconate + H+ + Nicotinamide adenine dinucleotide phosphate - reduced → D-Gluconate + Nicotinamide adenine dinucleotide phosphate | cytosol | 1.1.1.69 | k141_74_26 | -
Gluconokinase | ATP + D-Gluconate → 6-Phospho-D-gluconate + ADP + H+ | cytosol | 2.7.1.12 | k141_190_149 | -
L-idonate 5-dehydrogenase | 5-Dehydro-D-gluconate + H+ + Nicotinamide adenine dinucleotide - reduced ⇌ L-Idonate + Nicotinamide adenine dinucleotide | cytosol | 1.1.1.264, 1.1.1.366 | - | -
2-dehydro-D-gluconate reductase (NADPH) | 2-Dehydro-D-gluconate + H+ + Nicotinamide adenine dinucleotide phosphate - reduced → D-Gluconate + Nicotinamide adenine dinucleotide phosphate | cytosol | 1.1.1.215 | k141_187_121 or k141_219_63 | -
Alpha-amylase | 1,4-alpha-D-glucan → Maltohexaose | cytosol | - | k141_111_10 | -
Amylomaltase (maltohexaose) | Maltose + Maltohexaose → D-Glucose + Maltoheptaose | cytosol | 2.4.1.25 | k141_166_9 | -
Xylose isomerase | D-Glucose ⇌ D-Fructose | cytosol | 5.3.1.5 | k141_89_283 | -
Hexokinase (D-fructose:ATP) | ATP + D-Fructose → ADP + D-Fructose 6-phosphate + H+ | cytosol | 2.7.1.1, 2.7.1.4 | k141_216_62 or k141_228_3 or k141_233_17 or k141_62_98 or k141_73_7 | -
Allulose 6-phosphate epimerase | Allulose 6-phosphate ⇌ D-Fructose 6-phosphate | cytosol | 5.1.3.- | - | -
D-fructose 6-phosphate phosphatase | D-Fructose 6-phosphate + H2O → D-Fructose + Phosphate | cytosol | - | k141_176_16 or k141_195_66 | -
Mannose-6-phosphate isomerase | D-Mannose 6-phosphate ⇌ D-Fructose 6-phosphate | cytosol | 5.3.1.8 | k141_129_22 or k141_150_15 or k141_216_40 or k141_35_23 | -
Maltodextrin glucosidase (maltoheptaose) | H2O + Maltoheptaose → D-Glucose + Maltohexaose | cytosol | 3.2.1.20 | k141_175_1 or k141_62_193 | -
Maltodextrin glucosidase (maltohexaose) | H2O + Maltohexaose → D-Glucose + Maltopentaose | cytosol | 3.2.1.20 | k141_175_1 or k141_62_193 | -
Amylomaltase (maltopentaose) | Maltose + Maltopentaose → D-Glucose + Maltohexaose | cytosol | 2.4.1.25 | k141_166_9 | -
Maltodextrin phosphorylase (maltohexaose) | Maltohexaose + Phosphate ⇌ D-Glucose 1-phosphate + Maltopentaose | cytosol | 2.4.1.1 | k141_16_49 | -
Maltodextrin phosphorylase (maltopentaose) | Maltopentaose + Phosphate ⇌ D-Glucose 1-phosphate + Maltotetraose | cytosol | 2.4.1.1 | k141_16_49 | -
Maltodextrin phosphorylase (maltoheptaose) | Maltoheptaose + Phosphate ⇌ D-Glucose 1-phosphate + Maltohexaose | cytosol | 2.4.1.1 | k141_16_49 | -
Phosphoglucomutase | D-Glucose 1-phosphate ⇌ D-Glucose 6-phosphate | cytosol | 5.4.2.2, 5.4.2.5, 5.4.2.8 | k141_191_23 or k141_219_36 or k141_243_98 or k141_92_89 | -
Maltooligosyltrehalose synthase (maltohexaose) | Maltohexaose → Maltotetraosyltrehalose | cytosol | - | - | -
Maltooligosyltrehalose trehalohydrolase (maltotetraosyltrehalose) | H2O + Maltotetraosyltrehalose → Maltotetraose + Trehalose | cytosol | - | k141_38_3 | -
Amylomaltase (maltotetraose) | Maltose + Maltotetraose → D-Glucose + Maltopentaose | cytosol | 2.4.1.25 | k141_166_9 | -
Maltodextrin glucosidase (maltopentaose) | H2O + Maltopentaose → D-Glucose + Maltotetraose | cytosol | 3.2.1.20, 3.2.1.74 | k141_175_1 or k141_62_193 | -
Maltodextrin glucosidase (maltotetraose) | H2O + Maltotetraose → D-Glucose + Maltotriose | cytosol | - | k141_175_1 or k141_62_193 or k141_62_199 | -
Amylomaltase (maltotriose) | Maltose + Maltotriose → D-Glucose + Maltotetraose | cytosol | 2.4.1.25 | k141_166_9 | -
Maltodextrin glucosidase (maltotriose) | H2O + Maltotriose → D-Glucose + Maltose | cytosol | 3.2.1.20 | k141_175_1 or k141_246_88 or k141_62_193 or k141_62_199 | -
Maltose trehalose isomerase | Trehalose ⇌ Maltose | cytosol | 5.4.99.16 | k141_62_193 or k141_62_199 | -
Maltooligosyltrehalose synthase (maltopentaose) | Maltopentaose → Maltotriosyltrehalose | cytosol | - | - | -
Maltooligosyltrehalose trehalohydrolase (maltotriosyltrehalose) | H2O + Maltotriosyltrehalose → Maltotriose + Trehalose | cytosol | - | k141_38_3 | -
Alpha-amylase (periplasm) | 1,4-alpha-D-glucan → Maltohexaose | periplasm | - | k141_62_193 | -
N-acetylmuramate 6-phosphate hydrolase | N-acetylmuramate 6-phosphate + H2O → N-Acetyl-D-glucosamine 6-phosphate + D-Lactate | cytosol | 4.2.1.126 | k141_158_38 | -
N-acetylglucosamine-6-phosphate deacetylase | N-Acetyl-D-glucosamine 6-phosphate + H2O → Acetate + D-Glucosamine 6-phosphate | cytosol | 3.5.1.25 | k141_104_34 or k141_62_87 | -
Glucosamine-6-phosphate deaminase | D-Glucosamine 6-phosphate + H2O → D-Fructose 6-phosphate + Ammonium | cytosol | 3.5.99.6 | k141_182_11 | -
N-acetylmannosamine 6-phosphate epimerase | N-Acetyl-D-mannosamine 6-phosphate ⇌ N-Acetyl-D-glucosamine 6-phosphate | cytosol | 5.1.3.9 | - | -
Alcohol dehydrogenase (methanol) | Methanol + Nicotinamide adenine dinucleotide ⇌ Formaldehyde + H+ + Nicotinamide adenine dinucleotide - reduced | cytosol | 1.1.1.244 | k141_152_11 or k141_30_22 or k141_62_116 | -
Alcohol dehydrogenase (glycerol) | D-Glyceraldehyde + H+ + Nicotinamide adenine dinucleotide - reduced ⇌ Glycerol + Nicotinamide adenine dinucleotide | cytosol | 1.1.1.21, 1.1.1.72 | k141_30_22 | -
Glycerol kinase | ATP + Glycerol → ADP + Glycerol 3-phosphate + H+ | cytosol | 2.7.1.30 | k141_16_30 or k141_190_149 | -
Glycerol-3-phosphate dehydrogenase (NADP) | Glycerol 3-phosphate + Nicotinamide adenine dinucleotide phosphate ⇌ Dihydroxyacetone phosphate + H+ + Nicotinamide adenine dinucleotide phosphate - reduced | cytosol | 1.1.1.94 | k141_243_94 | -
Alkaline phosphatase | Dihydroxyacetone phosphate + H2O → Dihydroxyacetone + Phosphate | cytosol | 3.1.3.1, 3.1.3.2 | k141_232_44 or k141_94_21 | -
Dihydroxyacetone phosphotransferase | Dihydroxyacetone + Phosphoenolpyruvate → Dihydroxyacetone phosphate + Pyruvate | cytosol | 2.7.1.121 | k141_230_42 | -
L-fuculose 1-phosphate aldolase | L-Fuculose 1-phosphate ⇌ Dihydroxyacetone phosphate + L-Lactaldehyde | cytosol | 4.1.2.17 | k141_145_70 | -
Rhamnulose-1-phosphate aldolase | L-Rhamnulose 1-phosphate ⇌ Dihydroxyacetone phosphate + L-Lactaldehyde | cytosol | 4.1.2.19 | k141_30_18 or k141_30_21 | -
Tagatose-bisphosphate aldolase | D-Tagatose 1,6-biphosphate ⇌ Dihydroxyacetone phosphate + Glyceraldehyde 3-phosphate | cytosol | 4.1.2.40 | k141_38_32 | -
2-dehydro-3-deoxy-6-phosphogalactonate aldolase | 2-Dehydro-3-deoxy-D-galactonate 6-phosphate ⇌ Glyceraldehyde 3-phosphate + Pyruvate | cytosol | 4.1.2.21, 4.1.2.55 | - | -
Methylisocitrate lyase | Methylisocitrate ⇌ Pyruvate + Succinate | cytosol | 4.1.3.30 | k141_38_62 | -
3-oxoacid CoA-transferase (Succinyl-CoA: 3-methylbutanoate) | 3-Methylbutanoic acid + Succinyl-CoA ⇌ Isovaleryl-CoA + Succinate | cytosol | - | k141_227_27 | -
3-Methylbutanoyl-CoA:(acceptor) 2,3-oxidoreductase | Flavin adenine dinucleotide oxidized + Isovaleryl-CoA ⇌ 3-Methylbut-2-enoyl-CoA + Flavin adenine dinucleotide reduced | cytosol | 1.3.8.4, 1.3.8.7, 1.3.99.10 | - | -
Propanoyl-CoA: succinate CoA-transferase | Propanoyl-CoA + Succinate → Propionate (n-C3:0) + Succinyl-CoA | cytosol | 2.8.3.1 | k141_227_27 | -
Acetate-CoA ligase (ADP-forming) | ATP + Coenzyme A + Propionate (n-C3:0) → ADP + Phosphate + Propanoyl-CoA | cytosol | 6.2.1.13 | k141_30_9 | -
2-methylcitrate synthase | H2O + Oxaloacetate + Propanoyl-CoA → 2-Methylcitrate + Coenzyme A + H+ | cytosol | 2.3.3.5 | k141_243_42 | -
2-methylcitrate dehydratase | 2-Methylcitrate → Cis-2-Methylaconitate + H2O | cytosol | 4.2.1.79 | - | -
2-methylisocitrate dehydratase | Cis-2-Methylaconitate + H2O ⇌ Methylisocitrate | cytosol | 4.2.1.99 | k141_243_44 | -
Phosphate acetyltransferase | Phosphate + Propanoyl-CoA → Coenzyme A + Propanoyl phosphate | cytosol | 2.3.1.222, 2.3.1.8 | k141_152_8 or k141_62_187 | -
Propionate kinase | ADP + Propanoyl phosphate ⇌ ATP + Propionate (n-C3:0) | cytosol | 2.7.2.15 | k141_62_188 | -
Methylmalonyl-CoA mutase | Succinyl-CoA → (S)-Methylmalonyl-CoA | cytosol | - | k141_243_61 | -
Methylmalonyl-CoA decarboxylase | H+ + (S)-Methylmalonyl-CoA → CO2 + Propanoyl-CoA | cytosol | 4.1.1.41, 4.1.1.9 | k141_38_27 | -
Methylmalonyl-CoA epimerase | (R)-Methylmalonyl-CoA ⇌ (S)-Methylmalonyl-CoA | cytosol | 5.1.99.1 | k141_38_26 | -
Methylmalonyl-CoA mutase | Succinyl-CoA → (R)-Methylmalonyl-CoA | cytosol | 5.4.99.2 | k141_243_61 or (k141_243_61 and k141_243_62) | -
Glycerol-3-phosphatase | Glycerol 3-phosphate + H2O → Glycerol + Phosphate | cytosol | 3.1.3.2, 3.1.3.21 | k141_176_16 | -
Alcohol dehydrogenase (butanol) | Butanol + Nicotinamide adenine dinucleotide ⇌ Butanal + H+ + Nicotinamide adenine dinucleotide - reduced | cytosol | 1.1.1.- | k141_30_22 | -
Aldehyde dehydrogenase (butanal, NAD) | Butanal + H2O + Nicotinamide adenine dinucleotide → Butyrate (n-C4:0) + 2 H+ + Nicotinamide adenine dinucleotide - reduced | cytosol | - | - | -
Aldehyde dehydrogenase (propanal, NADP) | H2O + Nicotinamide adenine dinucleotide phosphate + Propanal → 2 H+ + Nicotinamide adenine dinucleotide phosphate - reduced + Propionate (n-C3:0) | cytosol | - | k141_21_50 | -
Allose kinase | D-Allose + ATP → ADP + D-Allose 6-phosphate + H+ | cytosol | 2.7.1.55 | k141_62_98 | -
Allose 6-phosphate isomerase | D-Allose 6-phosphate ⇌ Allulose 6-phosphate | cytosol | 5.3.1.6 | k141_145_64 | -
Altronate hydrolase | D-Altronate → 2-Dehydro-3-deoxy-D-gluconate + H2O | cytosol | 4.2.1.7 | k141_21_1 | -
2-dehydro-3-deoxygluconokinase | 2-Dehydro-3-deoxy-D-gluconate + ATP → 2-Dehydro-3-deoxy-D-gluconate 6-phosphate + ADP + H+ | cytosol | 2.7.1.178, 2.7.1.45 | k141_21_3 | -
N-acetyl-D-mannosamine kinase | N-Acetyl-D-mannosamine + ATP → N-Acetyl-D-mannosamine 6-phosphate + ADP + H+ | cytosol | 2.7.1.60 | k141_228_61 or k141_233_17 | -
L-fucose isomerase | D Arabinose ⇌ D-Ribulose | cytosol | 5.3.1.3 | k141_16_28 | -
L-arabinose isomerase | L-Arabinose ⇌ L-Ribulose | cytosol | 5.3.1.4, 5.3.1.5 | k141_145_69 | -
L-ribulokinase (L-ribulose) | ATP + L-Ribulose → ADP + H+ + L-Ribulose 5-phosphate | cytosol | 2.7.1.16 | k141_145_68 or k141_30_18 or k141_89_284 | -
L-ribulose-phosphate 4-epimerase | L-Ribulose 5-phosphate ⇌ D-Xylulose 5-phosphate | cytosol | 5.1.3.4 | k141_145_70 or k141_92_85 | -
3,5-cyclic-nucleotide phosphodiesterase | Cyclic diguanosine monophosphate + H2O → 5-Phosphoguanylyl(3->5)guanosine + H+ | cytosol | - | k141_187_13 or k141_187_150 or k141_228_6 or k141_72_27 or k141_82_6 | -
2,4-dihydroxyhept-2-ene-1,7-dioic acid aldolase | 2,4-Dihydroxyhept-2-enedioate → Pyruvate + Succinic semialdehyde | cytosol | 4.1.2.52 | - | -
2,5-diketo-D-gluconate reductase | 2,5-diketo-D-gluconate + H+ + Nicotinamide adenine dinucleotide phosphate - reduced → 2-Dehydro-L-gulonate + Nicotinamide adenine dinucleotide phosphate | cytosol | - | k141_72_128 | -
2-Dehydro-L-gulonate reductase to gluconate (NADH) | 2-Dehydro-L-gulonate + H+ + Nicotinamide adenine dinucleotide - reduced → D-Gluconate + Nicotinamide adenine dinucleotide | cytosol | - | k141_219_63 | -
2-Dehydro-L-gulonate reductase to gluconate (NADPH) | 2-Dehydro-L-gulonate + H+ + Nicotinamide adenine dinucleotide phosphate - reduced → D-Gluconate + Nicotinamide adenine dinucleotide phosphate | cytosol | - | k141_219_63 | -
2-dehydro-L-gulonate reductase (NADH) | 2-Dehydro-L-gulonate + H+ + Nicotinamide adenine dinucleotide - reduced → L-Idonate + Nicotinamide adenine dinucleotide | cytosol | - | k141_187_121 or k141_219_63 | -
2-dehydro-L-gulonate reductase (NADPH) | 2-Dehydro-L-gulonate + H+ + Nicotinamide adenine dinucleotide phosphate - reduced → L-Idonate + Nicotinamide adenine dinucleotide phosphate | cytosol | - | k141_187_121 or k141_219_63 | -
2,5-diketo-D-gluconate reductase (NADH) | 2,5-diketo-D-gluconate + H+ + Nicotinamide adenine dinucleotide - reduced → 5-Dehydro-D-gluconate + Nicotinamide adenine dinucleotide | cytosol | - | k141_187_121 or k141_219_63 | -
2,5-diketo-D-gluconate reductase (NADPH) | 2,5-diketo-D-gluconate + H+ + Nicotinamide adenine dinucleotide phosphate - reduced → 5-Dehydro-D-gluconate + Nicotinamide adenine dinucleotide phosphate | cytosol | 1.1.1.215 | k141_187_121 or k141_219_63 | -
Deoxyribokinase | ATP + Deoxyribose → 2-Deoxy-D-ribose 5-phosphate + ADP + H+ | cytosol | 2.7.1.15 | k141_216_62 or k141_216_63 | -
Deoxyribose-phosphate aldolase | 2-Deoxy-D-ribose 5-phosphate → Acetaldehyde + Glyceraldehyde 3-phosphate | cytosol | 4.1.2.4 | k141_13_8 or k141_190_151 | -
Aldehyde dehydrogenase (acetaldehyde, NADP) | Acetaldehyde + H2O + Nicotinamide adenine dinucleotide phosphate → Acetate + 2 H+ + Nicotinamide adenine dinucleotide phosphate - reduced | cytosol | 1.2.1.-, 1.2.1.4, 1.2.1.5 | k141_21_50 or k141_3_28 or k141_72_77 | -
D(-)-tartrate dehydratase | D-tartrate → H2O + Oxaloacetate | cytosol | 4.2.1.81 | k141_208_49 | -
D-xylonate dehydratase | D-Xylonate ⇌ 2-dehydro-3-deoxy-D-arabinonate + H2O | cytosol | - | k141_243_50 | -
D-fructose 1-phosphate phosphatase | D-Fructose 1-phosphate + H2O → D-Fructose + Phosphate | cytosol | - | k141_176_16 or k141_195_66 | -
L-fucose isomerase | L-Fucose ⇌ L-fuculose | cytosol | 5.3.1.3 | k141_16_28 | -
L-fuculokinase | ATP + L-fuculose → ADP + L-Fuculose 1-phosphate + H+ | cytosol | 2.7.1.51 | - | -
Beta-fructofuranosidase | H2O + Sucrose 6-phosphate → D-Fructose + D-Glucose 6-phosphate | cytosol | 3.2.1.26 | k141_10_14 or k141_73_5 | -
Galactarate dehydratase | D-Galactarate → 5-Dehydro-4-deoxy-D-glucarate + H2O | cytosol | 4.2.1.42 | k141_21_1 | -
5-dehydro-4-deoxyglucarate aldolase | 5-Dehydro-4-deoxy-D-glucarate → 2-Hydroxy-3-oxopropanoate + Pyruvate | cytosol | 4.1.2.20 | - | -
Hydroxypyruvate isomerase | Hydroxypyruvate ⇌ 2-Hydroxy-3-oxopropanoate | cytosol | 5.3.1.22 | - | -
Galactonate dehydratase | D-Galactonate → 2-Dehydro-3-deoxy-D-galactonate + H2O | cytosol | 4.2.1.140, 4.2.1.6 | - | -
2-dehydro-3-deoxygalactonokinase | 2-Dehydro-3-deoxy-D-galactonate + ATP → 2-Dehydro-3-deoxy-D-galactonate 6-phosphate + ADP + H+ | cytosol | 2.7.1.178, 2.7.1.58 | - | -
Aldose-1-epimerase | Beta D-Galactose → D-Galactose | periplasm | 5.1.3.3 | k141_62_27 | -
A-galactosidase (melibiose) | H2O + Melibiose → D-Galactose + D-Glucose | cytosol | 3.2.1.22 | k141_175_1 or k141_175_43 or k141_62_193 | -
Galactokinase | ATP + D-Galactose ⇌ ADP + Alpha-D-Galactose 1-phosphate + H+ | cytosol | 2.7.1.6 | k141_150_12 | -
Galactitol-1-phosphate dehydrogenase | Galactitol 1-phosphate + Nicotinamide adenine dinucleotide ⇌ H+ + Nicotinamide adenine dinucleotide - reduced + D-Tagatose 6-phosphate | cytosol | 1.1.1.251 | k141_62_116 | -
Phosphofructokinase | ATP + D-Tagatose 6-phosphate → ADP + H+ + D-Tagatose 1,6-biphosphate | cytosol | 2.7.1.11, 2.7.1.144, 2.7.1.56 | k141_195_62 or k141_243_35 | -
Glucuronate isomerase (D-glucuronate) | D-Glucuronate ⇌ D-Fructuronate | cytosol | 5.3.1.12 | k141_89_253 | -
Mannonate oxidoreductase | D-Mannonate + Nicotinamide adenine dinucleotide ⇌ D-Fructuronate + H+ + Nicotinamide adenine dinucleotide - reduced | cytosol | 1.1.1.57 | - | -
Glucuronate isomerase (D-galacturonate) | D-Galacturonate ⇌ D-Tagaturonate | cytosol | 5.3.1.12 | k141_89_253 | -
Tagaturonate reductase | D-Altronate + Nicotinamide adenine dinucleotide ⇌ H+ + Nicotinamide adenine dinucleotide - reduced + D-Tagaturonate | cytosol | 1.1.1.58 | k141_89_251 | -
Hydroxypyruvate reductase (NADH) | H+ + Hydroxypyruvate + Nicotinamide adenine dinucleotide - reduced → (R)-Glycerate + Nicotinamide adenine dinucleotide | cytosol | 1.1.1.26, 1.1.1.29, 1.1.1.81 | k141_187_121 or k141_195_57 or k141_219_63 or k141_92_53 | -
Hydroxypyruvate reductase (NADPH) | H+ + Hydroxypyruvate + Nicotinamide adenine dinucleotide phosphate - reduced → (R)-Glycerate + Nicotinamide adenine dinucleotide phosphate | cytosol | 1.1.1.79, 1.1.1.81 | k141_187_121 or k141_195_57 or k141_219_63 | -
Ketoinositol reductase | 2-Inosose + H+ + Nicotinamide adenine dinucleotide phosphate - reduced → Myo-Inositol + Nicotinamide adenine dinucleotide phosphate | cytosol | - | k141_216_140 | -
B-galactosidase | H2O + Lactose → D-Galactose + D-Glucose | cytosol | 3.2.1.108, 3.2.1.23 | k141_116_19 or k141_117_9 or k141_208_112 or k141_89_46 | -
B-galactosidase | H2O + Lactose → D-Galactose + D-Glucose | periplasm | 3.2.1.108, 3.2.1.23 | k141_62_67 | -
Lyxose isomerase | L-Lyxose → L-Xylulose | cytosol | 5.3.1.- | k141_30_19 | -
L-xylulokinase | ATP + L-Xylulose → ADP + H+ + L-Xylulose 5-phosphate | cytosol | 2.7.1.53 | - | -
L-xylulose 5-phosphate 3-epimerase | L-Xylulose 5-phosphate → L-Ribulose 5-phosphate | cytosol | 5.-.-.-, 5.1.3.22 | - | -
Malate decarboxylating oxidoreductase (decarboxylating) | D-Malate + Nicotinamide adenine dinucleotide → CO2 + Nicotinamide adenine dinucleotide - reduced + Pyruvate | cytosol | 1.1.1.83 | k141_125_6 | -
D-mannonate hydrolyase | D-Mannonate → 2-Dehydro-3-deoxy-D-gluconate + H2O | cytosol | 4.2.1.8 | k141_158_35 or k141_72_78 | -
2-Oxobutanoate formate lyase | 2-Oxobutanoate + Coenzyme A → Formate + Propanoyl-CoA | cytosol | 2.3.1.54 | k141_158_27 or k141_55_15 or (k141_158_26 and k141_158_27) or (k141_55_15 and k141_55_16) | -
Phosphoglycolate phosphatase | 2-Phosphoglycolate + H2O → Glycolate + Phosphate | cytosol | 3.1.3.18 | k141_104_56 or k141_117_45 or k141_190_40 | -
Phosphomannomutase | D-Mannose 1-phosphate ⇌ D-Mannose 6-phosphate | cytosol | 5.4.2.8 | k141_219_36 or k141_92_89 | -
Mannose 6-phosphate phosphatase | H2O + D-Mannose 6-phosphate → D-Mannose + Phosphate | cytosol | - | k141_176_16 or k141_195_66 | -
Hexokinase (D-mannose:ATP) | ATP + D-Mannose → ADP + H+ + D-Mannose 6-phosphate | cytosol | 2.7.1.1, 2.7.1.7 | k141_228_3 or k141_233_17 | -
Propane-1,2-diol:NADP+ 1-oxidoreductase | H+ + D-Lactaldehyde + Nicotinamide adenine dinucleotide phosphate - reduced → (R)-Propane-1,2-diol + Nicotinamide adenine dinucleotide phosphate | cytosol | 1.1.1 | k141_72_128 | -
Phosphopentomutase | Alpha-D-Ribose 1-phosphate ⇌ Alpha-D-Ribose 5-phosphate | cytosol | 5.4.2.2, 5.4.2.7 | k141_219_36 or k141_92_89 | -
Ribose 5-phosphate phosphatase | H2O + Alpha-D-Ribose 5-phosphate → Phosphate + D-Ribose | cytosol | - | k141_176_16 or k141_195_66 | -
Ribokinase | ATP + D-Ribose → ADP + H+ + Alpha-D-Ribose 5-phosphate | cytosol | 2.7.1.15 | k141_216_62 or k141_216_63 | -
L-rhamnose isomerase | L-Rhamnose ⇌ L-Rhamnulose | cytosol | 5.3.1.14 | k141_30_19 | -
Rhamnulokinase | ATP + L-Rhamnulose → ADP + H+ + L-Rhamnulose 1-phosphate | cytosol | 2.7.1.5 | k141_30_18 | -
Sucrose hydrolyzing enzyme | H2O + Sucrose → D-Fructose + D-Glucose | cytosol | 2.4.1.10, 2.4.1.4, 2.4.1.9, 3.2.1.10, 3.2.1.20, 3.2.1.26, 3.2.1.48 | k141_10_14 or k141_62_193 or k141_73_5 | -
Trehalose-6-phosphate hydrolase | H2O + Alpha,alpha'-Trehalose 6-phosphate → D-Glucose 6-phosphate + D-Glucose | cytosol | 3.2.1.122, 3.2.1.93 | k141_38_3 or k141_62_193 | -
UDP-N-acetyl-D-glucosamine pyrophosphohydrolase (periplasm) | H2O + UDP-N-acetyl-D-glucosamine → N-Acetyl-D-glucosamine 1-phosphate + 2 H+ + UMP | periplasm | 3.6.1.45 | k141_228_13 | -
N-acetyl-D-glucosamine 1-phosphatase (periplasm) | N-Acetyl-D-glucosamine 1-phosphate + H2O → N-Acetyl-D-glucosamine + Phosphate | periplasm | 3.1.3.10 | - | -
UDPglucose 4-epimerase | UDPglucose ⇌ UDPgalactose | cytosol | 5.1.3.2 | k141_152_108 or k141_152_132 or k141_187_14 or k141_187_175 or k141_230_66 | -
Acyl-CoA dehydrogenase (pentanoyl-CoA) | Flavin adenine dinucleotide oxidized + Pentanoyl-CoA ⇌ Flavin adenine dinucleotide reduced + Pent-2-enoyl-CoA | cytosol | - | k141_168_18 | -
Xylose isomerase | D-Xylose ⇌ D-Xylulose | cytosol | 5.3.1.5 | k141_89_283 | -
Xylulokinase | ATP + D-Xylulose → ADP + H+ + D-Xylulose 5-phosphate | cytosol | 2.7.1.17 | k141_145_68 or k141_190_149 or k141_89_284 | -
Phenylacetate-CoA ligase | ATP + Coenzyme A + Phenylacetic acid → AMP + Phenylacetyl-CoA + Diphosphate | cytosol | 6.2.1.30 | k141_129_44 | -
Phenylacetyl-CoA thioesterase | H2O + Phenylacetyl-CoA → Coenzyme A + H+ + Phenylacetic acid | cytosol | - | - | -

Subsystem: Alternate Carbon Metabolism